# Cardiolipin Biosynthesis CL(16:0/16:1(9Z)/16:1(9Z)/16:0) (SMP0027063, PW027940)

Organism: Homo sapiens
Category: Metabolite Pathway / Metabolic

## Steps
1. NADH + Dihydroxyacetone phosphate + Hydrogen Ion => NAD + Glycerol 3-phosphate; catalyst: Glycerol-3-phosphate dehydrogenase [NAD(+)], cytoplasmic (GPD1)
2. Palmityl-CoA + Glycerol 3-phosphate => Coenzyme A + LPA(16:0/0:0); catalyst: Glycerol-3-phosphate acyltransferase 1, mitochondrial (GPAM)
3. LPA(16:0/0:0) + Palmitoleyl-CoA => Coenzyme A + PA(16:0/16:1(9Z)); catalyst: 1-acyl-sn-glycerol-3-phosphate acyltransferase epsilon (AGPAT5)
4. Cytidine triphosphate + PA(16:0/16:1(9Z)) => CDP-DG(16:0/16:1(9Z)) + Pyrophosphate; catalyst: Phosphatidate cytidylyltransferase 2 (CDS2); EC 2.7.7.41
5. CDP-DG(16:0/16:1(9Z)) + Glycerol 3-phosphate => PGP(16:0/16:1(9Z)) + Cytidine monophosphate; catalyst: CDP-diacylglycerol--glycerol-3-phosphate 3-phosphatidyltransferase, mitochondrial (PGS1); EC 2.7.8.5
6. PGP(16:0/16:1(9Z)) + Water => PG(16:0/16:1(9Z)) + Phosphate; catalyst: Phosphatidylglycerophosphatase and protein-tyrosine phosphatase 1 (PTPMT1)
7. PG(16:0/16:1(9Z)) + CDP-DG(16:1(9Z)/16:0) => Cytidine monophosphate + CL(16:0/16:1(9Z)/16:1(9Z)/16:0); catalyst: Cardiolipin synthase (CRLS1)

## Linked pathways
Glycolysis via Dihydroxyacetone phosphate

## Proteins
Phosphatidate cytidylyltransferase 2 (CDS2, O95674); Cardiolipin synthase (CRLS1, Q9UJA2); CDP-diacylglycerol--glycerol-3-phosphate 3-phosphatidyltransferase, mitochondrial (PGS1, Q32NB8); Glycerol-3-phosphate acyltransferase 1, mitochondrial (GPAM, Q9HCL2); Glycerol-3-phosphate dehydrogenase [NAD(+)], cytoplasmic (GPD1, P21695); Phosphatidylglycerophosphatase and protein-tyrosine phosphatase 1 (PTPMT1, Q8WUK0); 1-acyl-sn-glycerol-3-phosphate acyltransferase epsilon (AGPAT5, Q9NUQ2)

## Metabolites
CDP-DG(16:0/16:1(9Z)); CDP-DG(16:1(9Z)/16:0); CL(16:0/16:1(9Z)/16:1(9Z)/16:0); Coenzyme A; Cytidine monophosphate; Cytidine triphosphate; Dihydroxyacetone phosphate; Glycerol 3-phosphate; Hydrogen Ion; LPA(16:0/0:0); NAD; NADH; PA(16:0/16:1(9Z)); PG(16:0/16:1(9Z)); PGP(16:0/16:1(9Z)); Palmitoleyl-CoA; Palmityl-CoA; Phosphate; Pyrophosphate; Water

## Summary
Cardiolipin (CL) is an important component of the inner mitochondrial membrane where it constitutes about 20% of the total lipid composition. It is essential for the optimal function of numerous enzymes that are involved in mitochondrial energy metabolism. (Wikipedia) Cardiolipin biosynthesis occurs mainly in the mitochondria, but there also exists an alternative synthesis route for CDP-diacylglycerol that takes place in the endoplasmic reticulum. This second route may supplement this pathway. All membrane-localized enzymes are coloured dark green in the image. First, dihydroxyacetone phosphate (or glycerone phosphate) from glycolysis is used by the cytosolic enzyme glycerol-3-phosphate dehydrogenase [NAD(+)] to synthesize sn-glycerol 3-phosphate. Second, the mitochondrial outer membrane enzyme glycerol-3-phosphate acyltransferase esterifies an acyl-group to the sn-1 position of sn-glycerol 3-phosphate to form 1-acyl-sn-glycerol 3-phosphate (lysophosphatidic acid or LPA). Third, the enzyme 1-acyl-sn-glycerol-3-phosphate acyltransferase converts LPA into phosphatidic acid (PA or 1,2-diacyl-sn-glycerol 3-phosphate) by esterifying an acyl-group to the sn-2 position of the glycerol backbone. PA is then transferred to the inner mitochondrial membrane to continue cardiolipin synthesis. Fourth, magnesium-dependent phosphatidate cytidylyltransferase catalyzes the conversion of PA into CDP-diacylglycerol. Fifth, CDP-diacylglycerol--glycerol-3-phosphate 3-phosphatidyltransferase synthesizes phosphatidylglycerophosphate (PGP). Sixth, phosphatidylglycerophosphatase and protein-tyrosine phosphatase dephosphorylates PGP to form phosphatidylglycerol (PG). Last, cardiolipin synthase catalyzes the synthesis of cardiolipin by transferring a phosphatidyl group from a second CDP-diacylglycerol to PG. It requires a divalent metal cation cofactor.

## References
PMID 16678169, PMID 21173190, PMID 22409430, PMID 18238778, PMID 16460752, PMID 24549054, PMID 7772607, PMID 14702039, PMID 17974005